# Valine, leucine and isoleucine degradation - Stenotrophomonas sp. P2112
KEGG pathway stez00280
Organism: Stenotrophomonas sp. P2112 (Prokaryotes > Bacteria > other Gammaproteobacteria > Stenotrophomonas)
The steps and any description are KEGG's general ones. This genome's genes are matched to them by orthology.
Only part of this genome's gene assignments is listed here.
Class: Metabolism > Amino acid metabolism

Leucine degradation, leucine => acetoacetate + acetyl-CoA (module M00036, complete in this genome):
1) L-Leucine <=> 4-Methyl-2-oxopentanoate. L-Leucine + 2-Oxoglutarate <=> 4-Methyl-2-oxopentanoate + L-Glutamate (R01090, EC 2.6.1.42). Catalysed by branched-chain amino acid aminotransferase: ACEPA4_03750.
2) 4-Methyl-2-oxopentanoate + Enzyme N6-(lipoyl)lysine => [Dihydrolipoyllysine-residue (2-methylpropanoyl)transferase] S-(3-methylbutanoyl)dihydrolipoyllysine. 4-Methyl-2-oxopentanoate + Thiamin diphosphate <=> 3-Methyl-1-hydroxybutyl-ThPP + CO2 (R07601, EC 1.2.4.4). Catalysed by 2-oxoisovalerate dehydrogenase E1 component subunit alpha: pdhA (ACEPA4_18500). Then: 3-Methyl-1-hydroxybutyl-ThPP + Enzyme N6-(lipoyl)lysine <=> [Dihydrolipoyllysine-residue (2-methylpropanoyl)transferase] S-(3-methylbutanoyl)dihydrolipoyllysine + Thiamin diphosphate (R07602, EC 1.2.4.4). Catalysed by 2-oxoisovalerate dehydrogenase E1 component subunit alpha: pdhA.
3) [Dihydrolipoyllysine-residue (2-methylpropanoyl)transferase] S-(3-methylbutanoyl)dihydrolipoyllysine => 3-Methylbutanoyl-CoA + Enzyme N6-(dihydrolipoyl)lysine. 3-Methylbutanoyl-CoA + Enzyme N6-(dihydrolipoyl)lysine <=> CoA + [Dihydrolipoyllysine-residue (2-methylpropanoyl)transferase] S-(3-methylbutanoyl)dihydrolipoyllysine (R04097, EC 2.3.1.168). Catalysed by 2-oxoisovalerate dehydrogenase E2 component (dihydrolipoyl transacylase): ACEPA4_18515.
4) Enzyme N6-(dihydrolipoyl)lysine => Enzyme N6-(lipoyl)lysine. Enzyme N6-(dihydrolipoyl)lysine + NAD+ <=> Enzyme N6-(lipoyl)lysine + NADH + H+ (R07618, EC 1.8.1.4). Catalysed by dihydrolipoyl dehydrogenase: lpdA (ACEPA4_13020), lpdA (ACEPA4_17490).
5) From the product of step 3: 3-Methylbutanoyl-CoA => 3-Methylcrotonyl-CoA. Reaction R04095.
6) 3-Methylcrotonyl-CoA => 3-Methylglutaconyl-CoA. Reaction R04138.
7) 3-Methylglutaconyl-CoA <=> (S)-3-Hydroxy-3-methylglutaryl-CoA. (S)-3-Hydroxy-3-methylglutaryl-CoA <=> 3-Methylglutaconyl-CoA + H2O (R02085, EC 4.2.1.18). Catalysed by methylglutaconyl-CoA hydratase: ACEPA4_09230.
8) (S)-3-Hydroxy-3-methylglutaryl-CoA => Acetoacetate. Reaction R01360.

Further reactions:
3-Methyl-2-oxobutanoic acid + Thiamin diphosphate => 2-Methyl-1-hydroxypropyl-ThPP. 3-Methyl-2-oxobutanoic acid + Thiamin diphosphate <=> 2-Methyl-1-hydroxypropyl-ThPP + CO2 (R07599, EC 1.2.4.4). Catalysed by 2-oxoisovalerate dehydrogenase E1 component subunit alpha: pdhA.
2-Methyl-1-hydroxypropyl-ThPP + Enzyme N6-(lipoyl)lysine <=> [Dihydrolipoyllysine-residue (2-methylpropanoyl)transferase] S-(2-methylpropanoyl)dihydrolipoyllysine + Thiamin diphosphate (R07600, EC 1.2.4.4). Catalysed by 2-oxoisovalerate dehydrogenase E1 component subunit alpha: pdhA.
(S)-3-Methyl-2-oxopentanoic acid + Thiamin diphosphate => 2-Methyl-1-hydroxybutyl-ThPP. (S)-3-Methyl-2-oxopentanoic acid + Thiamin diphosphate <=> 2-Methyl-1-hydroxybutyl-ThPP + CO2 (R07603, EC 1.2.4.4). Catalysed by 2-oxoisovalerate dehydrogenase E1 component subunit alpha: pdhA.
Enzyme N6-(lipoyl)lysine + 2-Methyl-1-hydroxybutyl-ThPP => [Dihydrolipoyllysine-residue (2-methylpropanoyl)transferase] S-(2-methylbutanoyl)dihydrolipoyllysine + Thiamin diphosphate. 2-Methyl-1-hydroxybutyl-ThPP + Enzyme N6-(lipoyl)lysine <=> [Dihydrolipoyllysine-residue (2-methylpropanoyl)transferase] S-(2-methylbutanoyl)dihydrolipoyllysine + Thiamin diphosphate (R07604, EC 1.2.4.4). Catalysed by 2-oxoisovalerate dehydrogenase E1 component subunit alpha: pdhA.
[Dihydrolipoyllysine-residue (2-methylpropanoyl)transferase] S-(2-methylbutanoyl)dihydrolipoyllysine => (S)-2-Methylbutanoyl-CoA + Enzyme N6-(dihydrolipoyl)lysine. (S)-2-Methylbutanoyl-CoA + Enzyme N6-(dihydrolipoyl)lysine <=> CoA + [Dihydrolipoyllysine-residue (2-methylpropanoyl)transferase] S-(2-methylbutanoyl)dihydrolipoyllysine (R03174, EC 2.3.1.168). Catalysed by 2-oxoisovalerate dehydrogenase E2 component (dihydrolipoyl transacylase): ACEPA4_18515.
2-Methylacetoacetyl-CoA => Propanoyl-CoA + Acetyl-CoA. Propanoyl-CoA + Acetyl-CoA <=> CoA + 2-Methylacetoacetyl-CoA (R00927, EC 2.3.1.16). Catalysed by acetyl-CoA acyltransferase: ACEPA4_08500.
Acetyl-CoA <=> Acetoacetyl-CoA. 2 Acetyl-CoA <=> CoA + Acetoacetyl-CoA (R00238, EC 2.3.1.16). Catalysed by acetyl-CoA acyltransferase: ACEPA4_08500.
[Dihydrolipoyllysine-residue (2-methylpropanoyl)transferase] S-(2-methylpropanoyl)dihydrolipoyllysine => 2-Methylpropanoyl-CoA + Enzyme N6-(dihydrolipoyl)lysine. 2-Methylpropanoyl-CoA + Enzyme N6-(dihydrolipoyl)lysine <=> CoA + [Dihydrolipoyllysine-residue (2-methylpropanoyl)transferase] S-(2-methylpropanoyl)dihydrolipoyllysine (R02662, EC 2.3.1.168). Catalysed by 2-oxoisovalerate dehydrogenase E2 component (dihydrolipoyl transacylase): ACEPA4_18515.
(S)-3-Hydroxyisobutyrate <=> (S)-Methylmalonate semialdehyde. (S)-3-Hydroxyisobutyrate + NAD+ <=> (S)-Methylmalonate semialdehyde + NADH + H+ (R05066, EC 1.1.1.31). Catalysed by 3-hydroxyisobutyrate dehydrogenase: mmsB (ACEPA4_01030).
L-Valine <=> 3-Methyl-2-oxobutanoic acid. L-Valine + 2-Oxoglutarate <=> 3-Methyl-2-oxobutanoic acid + L-Glutamate (R01214, EC 2.6.1.42). Catalysed by branched-chain amino acid aminotransferase: ACEPA4_03750.
L-Isoleucine <=> (S)-3-Methyl-2-oxopentanoic acid. L-Isoleucine + 2-Oxoglutarate <=> (S)-3-Methyl-2-oxopentanoic acid + L-Glutamate (R02199, EC 2.6.1.42). Catalysed by branched-chain amino acid aminotransferase: ACEPA4_03750.

Modules complete in this genome:
Leucine degradation, leucine => acetoacetate + acetyl-CoA (M00036)
